EMBL GEMs Slackia exigua ATCC 700122: Reactions with no subsystem
Organism: Slackia exigua ATCC 700122
15 reactions and 13 genes.

1. Alcohol dehydrogenase (ethanol, NADP), EC 1.1.1.71
   Acetaldehyde + H+ + NADPH -> Ethanol + NADP+  (cytosol)
   Genes: DYE55_RS06045 [WP_006362631_1]

2. Alcohol dehydrogenase (propanol), EC 1.1.1.202
   NAD+ + 1-Propanol <-> H+ + NADH + Propanal  (cytosol)
   Genes: WP_006361878.1

3. Alcohol dehydrogenase (butanol) NADP depnedent, EC 1.1.1, 1.1.1.-, 1.1.1.1
   NADP+ + Butanol -> Butanal + H+ + NADPH  (cytosol)

4. Acetaldehyde:ferredoxin oxidoreductase
   Acetaldehyde + H2O + Ferredoxin (oxidized form 4:2) -> Acetate + 3 H+ + Ferredoxin (reduced form 4:2)  (cytosol)
   Genes: DYE55_RS06525 [WP_006363300_1]

5. Pyruvate synthase
   CoA + Pyruvate + Ferredoxin (oxidized form 4:2) <-> Acetyl-CoA + CO2 + H+ + Ferredoxin (reduced form 4:2)  (cytosol)
   Genes: nifJ [WP_040619406_1]

6. 3 hydroxyacyl CoA dehydratase  3 hydroxydodecanoyl CoA
   (S)-3-Hydroxydodecanoyl-CoA <-> H2O + Trans Dodec 2 enoyl CoA  (cytosol)
   Genes: DYE55_RS07055 [WP_006363169_1]

7. 3 hydroxyacyl CoA dehydrogenase  acetoacetyl CoA
   Acetoacetyl-CoA + H+ + NADH <-> NAD+ + S 3 Hydroxybutyryl CoA  (cytosol)
   Genes: DYE55_RS08055 [WP_006362907_1]

8. 3 hydroxyacyl CoA dehydratase  3 hydroxybutanoyl CoA
   S 3 Hydroxybutyryl CoA <-> Crotonoyl-CoA + H2O  (cytosol)
   Genes: DYE55_RS07055 [WP_006363169_1]

9. IMP cyclohydrolase, EC 3.5.4.10
   5-Formamido-1-(5-phospho-D-ribosyl)imidazole-4-carboxamide -> H2O + IMP  (cytosol)
   Genes: purH [WP_006362250_1]

10. Acetohydroxy acid isomeroreductase, EC 1.1.1.86
   (S)-2-Acetolactate + H+ + NADPH -> (R)-2,3-Dihydroxy-3-methylbutanoate + NADP+  (cytosol)
   Genes: ilvC [WP_040619008_1]

11. Nicotinate phosphoribosyltransferase
   Nicotinate D-ribonucleotide + Diphosphate <-> H+ + Nicotinate + 5-Phospho-alpha-D-ribose 1-diphosphate  (cytosol)
   Genes: DYE55_RS01580 [WP_006361603_1]

12. NADH oxidase, EC 1.6.3.3
   H+ + NADH + O2 -> Hydrogen peroxide + NAD+  (cytosol)
   Genes: DYE55_RS00360 [WP_006361339_1] and DYE55_RS00365 [WP_006361340_1]

13. Phosphoglycerate kinase
   3-Phospho-D-glyceroyl phosphate + ADP <-> 3-Phospho-D-glycerate + ATP  (cytosol)
   Genes: DYE55_RS00550 [WP_006361382_1]

14. Phosphoglycerate mutase, EC 5.4.2.12
   3-Phospho-D-glycerate <-> D-Glycerate 2-phosphate  (cytosol)
   Genes: gpmI [WP_006361384_1]

15. Biomass reaction
   0.000215957 10-Formyltetrahydrofolate + 0.497466 L-Alanine + 0.000215957 S-Adenosyl-L-methionine + 0.286451 L-Arginine + 0.233442 L-Asparagine + 0.233442 L-Aspartate + 52.4155 ATP + 0.00504062 Calcium + 0.00504062 Chloride + 0.000557809 CoA + 9.68419e-05 Co2+ + 0.129292 CTP + 0.000686609 Cu2+ + 0.0886878 L-Cysteine + 0.0253397 DATP + 0.0261638 DCTP + 0.0261638 DGTP + 0.0253397 DTTP + 0.000215957 FAD + 0.00650293 Fe2+ + 0.00756142 Fe3+ + 0.254849 L-Glutamine + 0.254849 L-Glutamate + 0.59329 Glycine + 0.208303 GTP + 47.0666 H2O + 0.0917461 L-Histidine + 0.281354 L-Isoleucine + 0.189029 Potassium + 0.436303 L-Leucine + 0.332324 L-Lysine + 0.148832 L-Methionine + 0.00840103 Magnesium + 0.000215957 5,10-Methylenetetrahydrofolate + 0.000669178 Mn2+ + 9.68419e-05 Menaquinol 8 + 0.00177318 NAD+ + 0.000432883 NADP+ + 0.179414 L-Phenylalanine + 0.214074 L-Proline + 0.000215957 Pyridoxal 5'-phosphate + 0.000215957 Riboflavin + 0.208977 L-Serine + 0.004201 Sulfate + 0.000215957 5,6,7,8-Tetrahydrofolate + 0.000215957 Thiamine diphosphate + 0.245675 L-Threonine + 0.0550478 L-Tryptophan + 0.133541 L-Tyrosine + 0.0968419 Undecaprenyl-diphospho-N-acetylmuramoyl-(N-acetylglucosamine)-L-ala-D-glu-meso-2,6-diaminopimeloyl-D-ala-D-ala + 0.139553 UTP + 0.409798 L-Valine + 0.000330231 Zinc -> 52.2462 ADP + 52.2462 H+ + 52.242 Phosphate + 0.749462 Diphosphate  (cytosol)